Path2Models BMID000000140703: Aflatoxin biosynthesis
Organism: Rhodopseudomonas palustris (strain HaA2)
1 reaction and 4 genes.
The model assigns no subsystems; reactions are grouped by the KEGG pathway of their KEGG reaction, so a group may be only a fragment of its pathway. Arrows are two-way because the pipeline did not curate directions.

reaction | equation | compartment | EC | gene rule | PMID
MNXR358_i: Acetyl-CoA:carbon-dioxide ligase (ADP-forming) | H(+) + malonyl-CoA(5-) + ADP + phosphate <-> acetyl-CoA(4-) + ATP + bicarbonate | intracellular | 6.4.1.2 | RPB_0532 or RPB_0633 or RPB_3019 or RPB_3020 | -

Genes: RPB_0532, RPB_0633, RPB_3019, RPB_3020